Cardiolipin Biosynthesis CL(i-12:0/13:0/a-13:0/i-17:0) (SMP0228075)

Organism: Homo sapiens
Category: Metabolite Pathway / Metabolic

Summary
Cardiolipin (CL) is an important component of the inner mitochondrial membrane where it constitutes about 20% of the total lipid composition. It is essential for the optimal function of numerous enzymes that are involved in mitochondrial energy metabolism (Wikipedia). Cardiolipin biosynthesis occurs mainly in the mitochondria, but there also exists an alternative synthesis route for CDP-diacylglycerol that takes place in the endoplasmic reticulum. This second route may supplement this pathway. All membrane-localized enzymes are coloured dark green in the image. First, dihydroxyacetone phosphate (or glycerone phosphate) from glycolysis is used by the cytosolic enzyme glycerol-3-phosphate dehydrogenase [NAD(+)] to synthesize sn-glycerol 3-phosphate. Second, the mitochondrial outer membrane enzyme glycerol-3-phosphate acyltransferase esterifies an acyl-group to the sn-1 position of sn-glycerol 3-phosphate to form 1-acyl-sn-glycerol 3-phosphate (lysophosphatidic acid or LPA). Third, the enzyme 1-acyl-sn-glycerol-3-phosphate acyltransferase converts LPA into phosphatidic acid (PA or 1,2-diacyl-sn-glycerol 3-phosphate) by esterifying an acyl-group to the sn-2 position of the glycerol backbone. PA is then transferred to the inner mitochondrial membrane to continue cardiolipin synthesis. Fourth, magnesium-dependent phosphatidate cytidylyltransferase catalyzes the conversion of PA into CDP-diacylglycerol. Fifth, CDP-diacylglycerol--glycerol-3-phosphate 3-phosphatidyltransferase synthesizes phosphatidylglycerophosphate (PGP). Sixth, phosphatidylglycerophosphatase and protein-tyrosine phosphatase dephosphorylates PGP to form phosphatidylglycerol (PG). Last, cardiolipin synthase catalyzes the synthesis of cardiolipin by transferring a phosphatidyl group from a second CDP-diacylglycerol to PG. It requires a divalent metal cation cofactor.

Reactions among these elements
1. Dihydroxyacetone phosphate + NADH => Glycerol 3-phosphate + NAD; catalysed by Glycerol-3-phosphate dehydrogenase [NAD(+)], cytoplasmic (GPD1)
2. Isododecanoyl-CoA + Glycerol 3-phosphate => Coenzyme A + LysoPA(i-12:0/0:0); catalysed by Glycerol-3-phosphate acyltransferase (GPAM)

Proteins
Glycerol-3-phosphate dehydrogenase [NAD(+)], cytoplasmic (GPD1, P21695); 1-Acyl-sn-glycerol-3-phosphate acyltransferase epsilon (AGPAT5, Q9NUQ2); Phosphatidate cytidylyltransferase 2 (CDS2, O95674); CDP-diacylglycerol--glycerol-3-phosphate 3-phosphatidyltransferase, mitochondrial (PGS1, Q32NB8); Phosphatidylglycerophosphatase and protein-tyrosine phosphatase 1 (PTPMT1, Q8WUK0); Cardiolipin synthase (CRLS1, Q9UJA2); Glycerol-3-phosphate acyltransferase

Genes in the diagram
GPAM

Metabolites
CDP-DG(a-13:0/i-17:0); Coenzyme A; Cytidine monophosphate; Cytidine triphosphate; Dihydroxyacetone phosphate; Glycerol 3-phosphate; Hydrogen Ion; Isododecanoyl-CoA; LysoPA(i-12:0/0:0); NAD; NADH; PG(16:0/16:0); Phosphate; Pyrophosphate; Tridecanoyl-CoA; Water

References
PMID 16678169, PMID 21173190, PMID 22409430, PMID 18238778, PMID 24549054, PMID 7772607, PMID 14702039, PMID 17974005